Histidine metabolism in an organism or community that the file does not name
Subsystem of bin15_IDBA_re-assembly_contigs.fa_assembly.RAST.mdl (vicru93/Community-scale-metabolic-modelling-in-AD), a genome-scale metabolic model of an organism or community that the file does not name. It holds 14 reactions and 23 genes.
The model file names no subsystems; reactions are grouped by the subsystem or pathway that their identifiers have in BiGG, VMH, KEGG or MetaCyc, so a group may be only a fragment of its pathway.

1. 5-Amino-2-oxopentanoate:2-oxoglutarate aminotransferase (rxn02320_c0), EC 2.6.1.9
   2-Oxoglutarate + L-histidinol-phosphate <-> L-Glutamate + imidazole acetol-phosphate  (cytosol)
   Genes: bin15_IDBA_re-assembly_contigs.fa_assembly.RAST.CDS.100_mRNA and bin15_IDBA_re-assembly_contigs.fa_assembly.RAST.CDS.100
   Rhea 23747; KEGG R03243; MetaNetX MNXR95852

2. 5-Formiminotetrahydrofolate:L-glutamate N-formiminotransferase (rxn01641_c0), EC 2.1.2.5
   L-Glutamate + 5-Formiminotetrahydrofolate <-> Tetrahydrofolate + N-Formimino-L-glutamate  (cytosol)
   Genes: bin15_IDBA_re-assembly_contigs.fa_assembly.RAST.CDS.1232 or bin15_IDBA_re-assembly_contigs.fa_assembly.RAST.CDS.1232
   Rhea 15100; KEGG R02287; MetaNetX MNXR139093

3. 1-(5-phospho-D-ribosyl)-ATP:diphosphate phospho-alpha-D-ribosyl-transferase (rxn00789_c0), EC 2.4.2.17
   ATP + PRPP -> PPi + H+ + Phosphoribosyl-ATP  (cytosol)
   Genes: bin15_IDBA_re-assembly_contigs.fa_assembly.RAST.CDS.99
   Rhea 18476; KEGG R01071; MetaNetX MNXR139023, MNXR96132

4. Phosphoribosyl-ATP pyrophosphohydrolase (rxn02834_c0), EC 3.6.1.31
   H2O + Phosphoribosyl-ATP -> PPi + 2 H+ + Phosphoribosyl-AMP  (cytosol)
   Genes: bin15_IDBA_re-assembly_contigs.fa_assembly.RAST.CDS.105
   Rhea 22829, 22831; KEGG R04035; MetaNetX MNXR103155, MNXR139237

5. 1-(5-phospho-D-ribosyl)-AMP 1,6-hydrolase (rxn02835_c0), EC 3.5.4.19
   H2O + Phosphoribosyl-AMP <-> phosphoribosylformiminoaicar-phosphate  (cytosol)
   Genes: bin15_IDBA_re-assembly_contigs.fa_assembly.RAST.CDS.105
   Rhea 20052, 20050; KEGG R04037; MetaNetX MNXR103154

6. N-(5'-Phospho-D-ribosylformimino)-5-amino-1- (5''-phospho-D-ribosyl)-4-imidazolecarboxamide ketol-isomerase (rxn03175_c0), EC 5.3.1.16
   H+ + phosphoribosylformiminoaicar-phosphate <-> phosphoribulosylformimino-AICAR-phosphate  (cytosol)
   Genes: bin15_IDBA_re-assembly_contigs.fa_assembly.RAST.CDS.103 and bin15_IDBA_re-assembly_contigs.fa_assembly.RAST.CDS.103_mRNA
   Rhea 15472, 15470; KEGG R04640; MetaNetX MNXR103169

7. Imidazole-glycerol-3-phosphate synthase (rxn03135_c0), EC 2.4.2.-, 4.1.3.-, 4.3.2.10
   L-Glutamine + phosphoribulosylformimino-AICAR-phosphate -> L-Glutamate + 2 H+ + D-erythro-imidazol-glycerol-phosphate + AICAR  (cytosol)
   Genes: bin15_IDBA_re-assembly_contigs.fa_assembly.RAST.CDS.104_mRNA and bin15_IDBA_re-assembly_contigs.fa_assembly.RAST.CDS.102_mRNA and bin15_IDBA_re-assembly_contigs.fa_assembly.RAST.CDS.102 and bin15_IDBA_re-assembly_contigs.fa_assembly.RAST.CDS.104
   Rhea 24795, 24796; KEGG R04558; MetaNetX MNXR100811

8. D-erythro-1-(Imidazol-4-yl)glycerol 3-phosphate hydro-lyase (rxn02473_c0), EC 4.2.1.19
   D-erythro-imidazol-glycerol-phosphate -> H2O + imidazole acetol-phosphate  (cytosol)
   Genes: bin15_IDBA_re-assembly_contigs.fa_assembly.RAST.CDS.101_mRNA and bin15_IDBA_re-assembly_contigs.fa_assembly.RAST.CDS.101
   Rhea 11041, 11043; KEGG R03457; MetaNetX MNXR100813

9. L-Histidinol-phosphate phosphohydrolase (rxn02160_c0), EC 3.1.3.15
   H2O + L-histidinol-phosphate -> Phosphate + L-Histidinol  (cytosol)
   Genes: bin15_IDBA_re-assembly_contigs.fa_assembly.RAST.CDS.255 and bin15_IDBA_re-assembly_contigs.fa_assembly.RAST.CDS.255_mRNA
   Rhea 14468, 14466; KEGG R03013; MetaNetX MNXR100642

10. L-Histidinol:NAD+ oxidoreductase (rxn02159_c0), EC 1.1.1.23
   NAD + L-Histidinol <-> NADH + H+ + L-Histidinal  (cytosol)
   Genes: bin15_IDBA_re-assembly_contigs.fa_assembly.RAST.CDS.98 and bin15_IDBA_re-assembly_contigs.fa_assembly.RAST.CDS.98_mRNA
   Rhea 33802, 33800; KEGG R03012; MetaNetX MNXR107887

11. L-Histidinal:NAD+ oxidoreductase (rxn00863_c0), EC 1.1.1.23
   H2O + NAD + L-Histidinal -> NADH + 2 H+ + L-Histidine  (cytosol)
   Genes: bin15_IDBA_re-assembly_contigs.fa_assembly.RAST.CDS.98 and bin15_IDBA_re-assembly_contigs.fa_assembly.RAST.CDS.98_mRNA
   Rhea 33804, 33806; KEGG R01163; MetaNetX MNXR106847

12. L-histidine ammonia-lyase (urocanate-forming) (rxn00867_c0), EC 4.3.1.3
   L-Histidine -> NH3 + Urocanate  (cytosol)
   Genes: bin15_IDBA_re-assembly_contigs.fa_assembly.RAST.CDS.656 and bin15_IDBA_re-assembly_contigs.fa_assembly.RAST.CDS.656_mRNA
   Rhea 21233, 21235; KEGG R01168; MetaNetX MNXR100639

13. 4,5-Dihydro-4-oxo-5-imidazolepropanoate hydro-lyase (rxn02085_c0), EC 4.2.1.49
   H+ + 4-Imidazolone-5-propanoate <-> H2O + Urocanate  (cytosol)
   Genes: bin15_IDBA_re-assembly_contigs.fa_assembly.RAST.CDS.657 and bin15_IDBA_re-assembly_contigs.fa_assembly.RAST.CDS.657_mRNA
   Rhea 13103, 13104; KEGG R02914; MetaNetX MNXR105150

14. 4-imidazolone-5-propanoate amidohydrolase (rxn01642_c0), EC 3.5.2.7
   H2O + H+ + 4-Imidazolone-5-propanoate -> N-Formimino-L-glutamate  (cytosol)
   Genes: bin15_IDBA_re-assembly_contigs.fa_assembly.RAST.CDS.658 and bin15_IDBA_re-assembly_contigs.fa_assembly.RAST.CDS.658_mRNA
   Rhea 23663, 23661; KEGG R02288; MetaNetX MNXR137949